Pathway: Mycolic acid biosynthesis - Pedobacter sp. WC2423
KEGG pathway pedo00074
Organism: Pedobacter sp. WC2423 (Prokaryotes > Bacteria > Bacteroidota > Pedobacter)
The steps and any description are KEGG's general ones. This genome's genes are matched to them by orthology.
Only part of this genome's gene assignments is listed here.
Class: Metabolism > Lipid metabolism

[Reactions]
* Malonyl-CoA + Acyl-carrier protein => Malonyl-[acyl-carrier protein]. Malonyl-CoA + Acyl-carrier protein <=> CoA + Malonyl-[acyl-carrier protein] (R01626, EC 2.3.1.39). Catalysed by [acyl-carrier-protein] S-malonyltransferase: fabD (AB3G38_15940).
